One subsystem of CFT073 (PaulineGHG/aucomana), a genome-scale metabolic model of an organism or community that the file does not name: 3 reactions and 3 genes.

reaction | equation | compartment | EC | gene rule | PMID
Putative dethiobiotin synthetase | (7R,8S)-8-amino-7-(carboxyamino)nonanoate + ATP → dethiobiotin + phosphate + ADP + H+ | cytosol | - | (c1984) or (c0858) | -
Biotin synthase | S-adenosyl-L-methionine + a sulfurated + dethiobiotin + 2 a reduced [2Fe-2S] ferredoxin + H+ → an unsulfurated + 4,5-secobiotin + 5'-deoxyadenosine + L-methionine + 2 an oxidized [2Fe-2S] ferredoxin | cytosol | - | c0855 | -
Biotin synthase | S-adenosyl-L-methionine + 4,5-secobiotin → biotin + 5'-deoxyadenosine + L-methionine + H+ | cytosol | - | c0855 | -

Subsystem: biotin biosynthesis from 8-amino-7-oxononanoate III